AGORA2 Streptococcus pneumoniae P1031: Vitamin B12 metabolism
Organism: Streptococcus pneumoniae P1031
11 reactions and 1 gene.

reaction | equation | compartment | EC | gene rule | PMID
adenosylcobyric acid synthase (glutamine-hydrolysing) | Adenosyl cobyrinate diamide + 4 ATP + 4 L-glutamine + 4 Water -> adenosyl-cobyric acid + 4 ADP + 4 L-glutamate + 4 proton + 4 hydrogenphosphate | cytosol | 6.3.5.10 | 488223.4.1663.peg | -
Cobinamide adenyltransferase | ATP + Cobinamide + proton <-> Adenosyl cobinamide + triphosphate(5-) | cytosol | 2.5.1.17 | - | -
Adenosyl cobinamide kinase | Adenosyl cobinamide + ATP -> Adenosyl cobinamide phosphate + ADP + proton | cytosol | 2.7.1.156 | - | -
Adenosyl cobinamide phosphate guanyltransferase | Adenosyl cobinamide phosphate + GTP + proton -> Adenosine-GDP-cobinamide + Diphosphate | cytosol | 2.7.1.156 | - | -
Adenosylcobalamin 5-phosphate synthase | Adenosine-GDP-cobinamide + N1-(alpha-D-ribosyl)-5,6-dimethylbenzimidazole -> Adenosylcobalamin + GMP + proton | cytosol | 3.1.3.73 | - | -
Oxygen Independent coproporphyrinogen-III oxidase | 2 S-Adenosyl-L-methionine + Coproporphyrinogen III -> 2 Carbon dioxide + 2 5-Deoxyadenosine + 2 L-methionine + Protoporphyrinogen IX | cytosol | 1.3.99.22 | - | -
protoporphyrinogen oxidase (anaerobic) | 3 Fumarate + Protoporphyrinogen IX -> Protoporphyrin + 3 Succinate | cytosol | 1.3.3.4 | - | -
alpha-ribazole 5-phosphate phosphatase | N1-(5-Phospho-alpha-D-ribosyl)-5,6-dimethylbenzimidazole + Water -> hydrogenphosphate + N1-(alpha-D-ribosyl)-5,6-dimethylbenzimidazole | cytosol | 3.1.3.- | - | -
uroporphyrinogen methyltransferase | 2 S-Adenosyl-L-methionine + Uroporphyrinogen III -> 2 S-Adenosyl-L-homocysteine + dihydrosirohydrochlorin + proton | cytosol | 2.1.1.107 | - | -
sirohydrochlorin dehydrogenase (NAD) | dihydrosirohydrochlorin + Nicotinamide adenine dinucleotide -> proton + Nicotinamide adenine dinucleotide - reduced + sirohydrochlorin | cytosol | 1.3.1.76, 2.1.1.107 | - | -
sirohydrochlorin ferrochelatase | Fe2+ + sirohydrochlorin -> 3 proton + Siroheme | cytosol | 2.1.1.107, 1.3.1.76, 4.99.1.4 | - | -